# Metabolic pathways - Mycolicibacterium aurum (part 7 of 10)
KEGG pathway mauu01100
Organism: Mycolicibacterium aurum (Prokaryotes > Bacteria > Actinomycetota > Mycolicibacterium)
Genes are placed on KEGG's reference pathway by orthology. The organism may not use every step.

## Further reactions
- Malonyl-CoA <=> 6-Methylsalicylate. Acetyl-CoA + 3 Malonyl-CoA + NADPH + H+ <=> 6-Methylsalicylate + 4 CoA + 3 CO2 + NADP+ + H2O (R07253, EC 2.3.1.165). Catalysed by 6-methylsalicylic acid synthase: ppsA_4 (NCTC10437_03653).
- L-Arogenate <=> L-Phenylalanine. L-Arogenate <=> L-Phenylalanine + H2O + CO2 (R00691, EC 4.2.1.51). Catalysed by prephenate dehydratase: pheA.
- N-Acetyl-D-mannosamine <=> N-Acetylneuraminate. N-Acetylneuraminate + Orthophosphate <=> N-Acetyl-D-mannosamine + Phosphoenolpyruvate + H2O (R01804, EC 2.5.1.56). Catalysed by N-acetylneuraminate synthase: spsE.
- O-Acetyl-L-serine + Hydrogen sulfide <=> L-Cysteine. O-Acetyl-L-serine + Hydrogen sulfide <=> L-Cysteine + Acetate (R00897, EC 2.5.1.47). Catalysed by cysteine synthase: cysK (NCTC10437_05203).
- UDP-alpha-D-galactose <=> UDP-alpha-D-galactofuranose (R00505, EC 5.4.99.9). Catalysed by UDP-galactopyranose mutase: rfbD_2 (NCTC10437_05412).
- Hexadecanoic acid <=> Palmitoyl-CoA. ATP + Hexadecanoic acid + CoA <=> AMP + Palmitoyl-CoA + Diphosphate (R01280, EC 6.2.1.3). Catalysed by long-chain-fatty-acid---CoA ligase: NCTC10437_00430, NCTC10437_03436, fadK_4 (NCTC10437_04000), NCTC10437_04788.
- Ubiquinone + NADH + H+ => Ubiquinol + NAD+. Ubiquinone + NADH + H+ + 4 H+ <=> Ubiquinol + NAD+ + 4 H+ (R11945, EC 7.1.1.2). Catalysed by NADH-quinone oxidoreductase subunit A: ndhC (NCTC10437_01693); NADH-quinone oxidoreductase subunit B: nqo6 (NCTC10437_01692); NADH-quinone oxidoreductase subunit C: nqo5 (NCTC10437_01691); NADH-quinone oxidoreductase subunit D: nqo4 (NCTC10437_01690); NADH-quinone oxidoreductase subunit E: nuoE (NCTC10437_01689); NADH-quinone oxidoreductase subunit F: nqo1_1 (NCTC10437_01688); NADH-quinone oxidoreductase subunit G: nqo3 (NCTC10437_01687); NADH-quinone oxidoreductase subunit H: nuoH (NCTC10437_01686); NADH-quinone oxidoreductase subunit I: nqo9 (NCTC10437_01685); NADH-quinone oxidoreductase subunit J: nuoJ (NCTC10437_01684); NADH-quinone oxidoreductase subunit K: nuoK (NCTC10437_01683); NADH-quinone oxidoreductase subunit L: nuoL_1 (NCTC10437_01682); NADH-quinone oxidoreductase subunit M: nuoM (NCTC10437_01681); NADH-quinone oxidoreductase subunit N: nuoN (NCTC10437_01680).
- D-Ribose 5-phosphate <=> 5-Phospho-alpha-D-ribose 1-diphosphate. ATP + D-Ribose 5-phosphate <=> AMP + 5-Phospho-alpha-D-ribose 1-diphosphate (R01049, EC 2.7.6.1). Catalysed by ribose-phosphate pyrophosphokinase: prs (NCTC10437_04507).
- D-Ribose 5-phosphate + D-Glyceraldehyde 3-phosphate + L-Glutamine <=> Pyridoxal phosphate. D-Ribose 5-phosphate + D-Glyceraldehyde 3-phosphate + L-Glutamine <=> Pyridoxal phosphate + L-Glutamate + 3 H2O + Orthophosphate (R10089, EC 4.3.3.6). Catalysed by pyridoxal 5'-phosphate synthase pdxS subunit: pdxS (NCTC10437_02395); pyridoxal 5'-phosphate synthase pdxT subunit: pdxT (NCTC10437_02397).
- 2-Oxoadipate <=> Glutaryl-CoA. 2-Oxoadipate + CoA + NAD+ <=> Glutaryl-CoA + CO2 + NADH + H+ (R01933, EC 1.2.1.-). Catalysed by dihydrolipoyl dehydrogenase: lpd.
- Malonyl-[acyl-carrier protein] + Hexadecanoyl-[acp] <=> 3-Oxostearoyl-[acp]. Hexadecanoyl-[acp] + Malonyl-[acyl-carrier protein] <=> 3-Oxostearoyl-[acp] + Acyl-carrier protein + CO2 (R07762, EC 2.3.1.-). Catalysed by fatty acid synthase, bacteria type: NCTC10437_03858.
- 3-Oxostearoyl-[acp] <=> (3R)-3-Hydroxyoctadecanoyl-[acyl-carrier protein]. 3-Oxostearoyl-[acp] + NADPH + H+ <=> (3R)-3-Hydroxyoctadecanoyl-[acyl-carrier protein] + NADP+ (R07763, EC 1.1.1.100, 2.3.1.-). Catalysed by 3-oxoacyl-[acyl-carrier protein] reductase: fabG_2, fabG_5, fabG_6, fabG_8, fabG_22, fabG_25, fabG_32, fabG_33, budC_4; fatty acid synthase, bacteria type: NCTC10437_03858.
- (3R)-3-Hydroxyoctadecanoyl-[acyl-carrier protein] <=> (2E)-Octadecenoyl-[acp]. (3R)-3-Hydroxyoctadecanoyl-[acyl-carrier protein] <=> (2E)-Octadecenoyl-[acp] + H2O (R07764, EC 2.3.1.-). Catalysed by fatty acid synthase, bacteria type: NCTC10437_03858.
- (2E)-Octadecenoyl-[acp] <=> Octadecanoyl-[acyl-carrier protein]. (2E)-Octadecenoyl-[acp] + NADH + H+ <=> Octadecanoyl-[acyl-carrier protein] + NAD+ (R07765, EC 1.3.1.9, 2.3.1.-). Catalysed by enoyl-[acyl-carrier protein] reductase II: NCTC10437_05328; fatty acid synthase, bacteria type: NCTC10437_03858.
- Retinol <=> Retinal. Retinol + NAD+ <=> Retinal + NADH + H+ (R02124, EC 1.1.1.1). Catalysed by alcohol dehydrogenase: adhT_2 (NCTC10437_00496); S-(hydroxymethyl)glutathione dehydrogenase / alcohol dehydrogenase: adhB (NCTC10437_01631), flhA_1 (NCTC10437_04924); alcohol dehydrogenase, propanol-preferring: adh_1 (NCTC10437_01182), NCTC10437_02802, adh_2 (NCTC10437_02971), adhT_3 (NCTC10437_03082).
- CoA <=> Acyl-carrier protein. CoA + Apo-[acyl-carrier protein] <=> Adenosine 3',5'-bisphosphate + Acyl-carrier protein (R01625, EC 2.7.8.7). Catalysed by holo-[acyl-carrier protein] synthase: acpS (NCTC10437_03857).
- Pantetheine 4'-phosphate <=> Dephospho-CoA. Dephospho-CoA + H2O <=> Pantetheine 4'-phosphate + AMP (R03036, EC 3.6.1.9). Catalysed by nucleoside triphosphate diphosphatase: mazG (NCTC10437_04497).
- Hexadecanoyl-[acp] <=> Palmitoyl-CoA. Hexadecanoyl-[acp] + CoA <=> Palmitoyl-CoA + Acyl-carrier protein (R10700, EC 2.3.1.-). Catalysed by fatty acid synthase, bacteria type: NCTC10437_03858.
- Acetoacetyl-CoA <=> Acetoacetate. Succinyl-CoA + Acetoacetate <=> Succinate + Acetoacetyl-CoA (R00410, EC 2.8.3.5). Catalysed by 3-oxoacid CoA-transferase subunit A: scoA (NCTC10437_01564); 3-oxoacid CoA-transferase subunit B: scoB (NCTC10437_01565).
- Acetoacetyl-CoA <=> Acetoacetate. ATP + Acetoacetate + CoA <=> AMP + Diphosphate + Acetoacetyl-CoA (R01357, EC 6.2.1.16). Catalysed by acetoacetyl-CoA synthetase: acsA_2 (NCTC10437_05057).
- Acetoacetyl-CoA <=> (S)-3-Hydroxybutanoyl-CoA. (S)-3-Hydroxybutanoyl-CoA + NADP+ <=> Acetoacetyl-CoA + NADPH + H+ (R01976, EC 1.1.1.157). Catalysed by 3-hydroxybutyryl-CoA dehydrogenase: fadB2, paaH.
- (S)-3-Hydroxybutanoyl-CoA <=> (R)-3-Hydroxybutanoyl-CoA (R03276, EC 5.1.2.3). Catalysed by 3-hydroxyacyl-CoA dehydrogenase / enoyl-CoA hydratase / 3-hydroxybutyryl-CoA epimerase: fadJ.
- 3-Oxopropanoate <=> beta-Alanine. beta-Alanine + 2-Oxoglutarate <=> 3-Oxopropanoate + L-Glutamate (R00908, EC 2.6.1.19, 2.6.1.55). Catalysed by 4-aminobutyrate aminotransferase / (S)-3-amino-2-methylpropionate transaminase / 5-aminovalerate transaminase: gabT; taurine---2-oxoglutarate transaminase: tpa (NCTC10437_05547).
- Propanoyl-CoA <=> Propanoyl phosphate. Propanoyl-CoA + Orthophosphate <=> Propanoyl phosphate + CoA (R00921, EC 2.3.1.8). Catalysed by phosphate acetyltransferase: pta.
- Propanoyl-CoA <=> 2-Methylacetoacetyl-CoA. Propanoyl-CoA + Acetyl-CoA <=> CoA + 2-Methylacetoacetyl-CoA (R00927, EC 2.3.1.16). Catalysed by acetyl-CoA acyltransferase: phbA, fadA_5, pcaF_2, fadA_1, fadA_2, fadA_3, pcaF_1.
- 2-Chloro-3-oxoadipate <=> 2,5-Dichloro-4-oxohex-2-enedioate. 2,5-Dichloro-4-oxohex-2-enedioate + 2 NADH + 2 H+ <=> 2-Chloro-3-oxoadipate + Hydrochloric acid + 2 NAD+ (R06848, EC 1.3.1.32). Catalysed by maleylacetate reductase: tfdF (NCTC10437_01562).
- 2,5-Dichloro-4-oxohex-2-enedioate <=> 2,5-Dichloro-carboxymethylenebut-2-en-4-olide. 2,5-Dichloro-carboxymethylenebut-2-en-4-olide + H2O <=> 2,5-Dichloro-4-oxohex-2-enedioate (R06835, EC 3.1.1.45). Catalysed by carboxymethylenebutenolidase: NCTC10437_01115, clcD (NCTC10437_02219), NCTC10437_02928.
- L-Glutamate <=> L-Glutamine. L-Glutamine + H2O <=> L-Glutamate + Ammonia (R00256, EC 3.5.1.2, 6.3.5.5). Catalysed by glutaminase: glsA1 (NCTC10437_04058); carbamoyl-phosphate synthase large subunit: carB; carbamoyl-phosphate synthase small subunit: carA; phosphoribosylformylglycinamidine synthase subunit PurQ / glutaminase: purQ.
- L-Glutamate <=> D-Glutamate (R00260, EC 5.1.1.3). Catalysed by glutamate racemase: racE (NCTC10437_04033).
- 2-Oxoglutarate <=> L-Glutamate. 2 L-Glutamate + NADP+ <=> L-Glutamine + 2-Oxoglutarate + NADPH + H+ (R00114, EC 1.4.1.13). Catalysed by glutamate synthase (NADPH) large chain: gltB_1, gltB_4; glutamate synthase (NADPH) small chain: gltD_1, gltD_2.
- L-Glutamate <=> (S)-1-Pyrroline-5-carboxylate. (S)-1-Pyrroline-5-carboxylate + NAD+ + 2 H2O <=> L-Glutamate + NADH + H+ (R00707, EC 1.2.1.88). Catalysed by RHH-type transcriptional regulator, proline utilization regulon repressor / proline dehydrogenase / delta 1-pyrroline-5-carboxylate dehydrogenase: putA.
- 2-Oxoglutarate <=> L-Glutamate. L-Glutamate + NAD+ + H2O <=> 2-Oxoglutarate + Ammonia + NADH + H+ (R00243, EC 1.4.1.2). Catalysed by glutamate dehydrogenase: gdhB_2 (NCTC10437_03815).
- L-erythro-4-Hydroxyglutamate <=> L-1-Pyrroline-3-hydroxy-5-carboxylate. L-1-Pyrroline-3-hydroxy-5-carboxylate + NAD+ + 2 H2O <=> L-erythro-4-Hydroxyglutamate + NADH + H+ (R04444, EC 1.2.1.88). Catalysed by RHH-type transcriptional regulator, proline utilization regulon repressor / proline dehydrogenase / delta 1-pyrroline-5-carboxylate dehydrogenase: putA.
- L-erythro-4-Hydroxyglutamate <=> L-1-Pyrroline-3-hydroxy-5-carboxylate. L-1-Pyrroline-3-hydroxy-5-carboxylate + NADP+ + 2 H2O <=> L-erythro-4-Hydroxyglutamate + NADPH + H+ (R04445, EC 1.2.1.88). Catalysed by RHH-type transcriptional regulator, proline utilization regulon repressor / proline dehydrogenase / delta 1-pyrroline-5-carboxylate dehydrogenase: putA.
- L-erythro-4-Hydroxyglutamate <=> L-4-Hydroxyglutamate semialdehyde. L-erythro-4-Hydroxyglutamate + NADH + H+ <=> L-4-Hydroxyglutamate semialdehyde + NAD+ + H2O (R05051, EC 1.2.1.88). Catalysed by RHH-type transcriptional regulator, proline utilization regulon repressor / proline dehydrogenase / delta 1-pyrroline-5-carboxylate dehydrogenase: putA.
- Glyoxylate <=> Glycolate. Glycolate + Acceptor <=> Glyoxylate + Reduced acceptor (R00476, EC 1.1.99.14). Catalysed by glycolate dehydrogenase FAD-linked subunit: NCTC10437_00163, NCTC10437_04192, NCTC10437_04621.
- Hydroxypyruvate <=> 2-Hydroxy-3-oxopropanoate (R01394, EC 5.3.1.22). Catalysed by hydroxypyruvate isomerase: hyi (NCTC10437_03759).
- Glycine <=> L-Threonine. L-Threonine <=> Glycine + Acetaldehyde (R00751, EC 4.1.2.48). Catalysed by threonine aldolase: ltaE (NCTC10437_00941).
- Ammonia <=> Carbamoyl phosphate. ATP + Ammonia + HCO3- <=> ADP + Carbamoyl phosphate + H2O (R00150, EC 2.7.2.2). Catalysed by carbamate kinase: arcC2 (NCTC10437_03575).
- Pyruvate <=> (S)-Lactate. (S)-Lactate + 2 Ferricytochrome c <=> Pyruvate + 2 Ferrocytochrome c + 2 H+ (R00196, EC 1.1.2.3). Catalysed by L-lactate dehydrogenase (cytochrome): mdlB (NCTC10437_04934).
- (S)-Lactate <=> Acetate. (S)-Lactate + Oxygen <=> Acetate + CO2 + H2O (R00319, EC 1.13.12.4). Catalysed by lactate 2-monooxygenase: NCTC10437_02058.
- Acetate <=> Acetyl-CoA. ATP + Acetate + CoA <=> ADP + Acetyl-CoA + Orthophosphate (R00229, EC 6.2.1.13). Catalysed by acetate---CoA ligase (ADP-forming): NCTC10437_00565.
- Acetate <=> Acetyl adenylate. ATP + Acetate <=> Diphosphate + Acetyl adenylate (R00316, EC 6.2.1.1). Catalysed by acetyl-CoA synthetase: acsA_1, acs_2.
- Acetyl adenylate <=> Acetyl-CoA. Acetyl adenylate + CoA <=> AMP + Acetyl-CoA (R00236, EC 6.2.1.1). Catalysed by acetyl-CoA synthetase: acsA_1, acs_2.
- Acetaldehyde <=> Acetate. Acetaldehyde + NAD+ + H2O <=> Acetate + NADH + H+ (R00710, EC 1.2.1.3). Catalysed by aldehyde dehydrogenase (NAD+): calB_1, NCTC10437_00246, NCTC10437_01849, gbsA_2, NCTC10437_02728, NCTC10437_03893, NCTC10437_04670, betB_3, NCTC10437_04917.
- Acetaldehyde <=> Acetate. Acetaldehyde + NADP+ + H2O <=> Acetate + NADPH + H+ (R00711, EC 1.2.1.-). Catalysed by aldehyde dehydrogenase: thcA (NCTC10437_01181).
- Acetyl phosphate <=> Acetate. Acetyl phosphate + H2O <=> Acetate + Orthophosphate (R00317, EC 3.6.1.7). Catalysed by acylphosphatase: acyP (NCTC10437_02019).
- Pyruvate <=> (S)-Lactate. (S)-Lactate + NAD+ <=> Pyruvate + NADH + H+ (R00703, EC 1.1.1.27). Catalysed by L-lactate dehydrogenase: ldh2 (NCTC10437_00403).
- Pyruvate <=> L-Cysteine. L-Cysteine + H2O <=> Hydrogen sulfide + Pyruvate + Ammonia (R00782, EC 4.4.1.1). Catalysed by cystathionine gamma-lyase: metB_1.
- L-Cystine <=> Thiocysteine. L-Cystine + H2O <=> Pyruvate + Ammonia + Thiocysteine (R02408, EC 4.4.1.1). Catalysed by cystathionine gamma-lyase: metB_1.
- D-Alanine <=> D-Alanyl-D-alanine. ATP + 2 D-Alanine <=> ADP + Orthophosphate + D-Alanyl-D-alanine (R01150, EC 6.3.2.4). Catalysed by D-alanine-D-alanine ligase: ddl (NCTC10437_01996), vanB (NCTC10437_02573).
- Pyruvate <=> Mercaptopyruvate. Mercaptopyruvate + Thioredoxin <=> Hydrogen sulfide + Pyruvate + Thioredoxin disulfide (R03105, EC 2.8.1.2). Catalysed by thiosulfate/3-mercaptopyruvate sulfurtransferase: sseA_1 (NCTC10437_00948), sseA_2 (NCTC10437_00952), NCTC10437_00953, sseA_3 (NCTC10437_01385), NCTC10437_04861.
- Pyruvate <=> Acetate. Pyruvate + Ubiquinone + H2O <=> Acetate + Ubiquinol + CO2 (R03145, EC 1.2.5.1). Catalysed by pyruvate dehydrogenase (quinone): poxB (NCTC10437_01883).
- L-Cysteine + [Enzyme]-cysteine <=> [Enzyme]-S-sulfanylcysteine. [Enzyme]-cysteine + L-Cysteine <=> [Enzyme]-S-sulfanylcysteine + L-Alanine (R07460, EC 2.8.1.7). Catalysed by cysteine desulfurase: nifS (NCTC10437_01956).
- 3-Sulfino-L-alanine <=> Hypotaurine. 3-Sulfino-L-alanine <=> Hypotaurine + CO2 (R02466, EC 4.1.1.15). Catalysed by glutamate decarboxylase: gadB.
- Taurine <=> L-Cysteate. L-Cysteate <=> Taurine + CO2 (R01682, EC 4.1.1.15). Catalysed by glutamate decarboxylase: gadB.
- Taurine <=> Sulfoacetaldehyde. Taurine + 2-Oxoglutarate <=> Sulfoacetaldehyde + L-Glutamate (R01684, EC 2.6.1.55). Catalysed by taurine---2-oxoglutarate transaminase: tpa.
- Phosphoenolpyruvate <=> Pyruvate. Nucleoside triphosphate + Pyruvate <=> NDP + Phosphoenolpyruvate (R02320, EC 2.7.1.40). Catalysed by pyruvate kinase: pyk.
- Phosphoenolpyruvate <=> Enolpyruvoyl-2-diphospho-5'-guanosine. Phosphoenolpyruvate + GTP <=> Enolpyruvoyl-2-diphospho-5'-guanosine + Diphosphate (R12646, EC 2.7.7.105). Catalysed by 2-phospho-L-lactate/phosphoenolpyruvate guanylyltransferase: cofC.
- Enolpyruvoyl-2-diphospho-5'-guanosine <=> Dehydro coenzyme F420-0. Enolpyruvoyl-2-diphospho-5'-guanosine + 7,8-Didemethyl-8-hydroxy-5-deazariboflavin <=> GMP + Dehydro coenzyme F420-0 (R12648, EC 2.7.8.28). Catalysed by LPPG:FO 2-phospho-L-lactate transferase: NCTC10437_01440.
- Dehydro coenzyme F420-0 <=> Coenzyme F420-0. Coenzyme F420-0 + FMN <=> Dehydro coenzyme F420-0 + Reduced FMN (R12720, EC 1.3.8.17). Catalysed by dehydro coenzyme F420 reductase / coenzyme F420-0:L-glutamate ligase / coenzyme F420-1:gamma-L-glutamate ligase: NCTC10437_01439.
- Oxaloacetate <=> L-Aspartate. L-Aspartate + H2O + Oxygen <=> Oxaloacetate + Ammonia + Hydrogen peroxide (R00357, EC 1.4.3.16). Catalysed by L-aspartate oxidase: nadB_2.
- 2-Oxoglutarate <=> Succinyl-CoA. 2-Oxoglutarate + CoA + NAD+ <=> Succinyl-CoA + CO2 + NADH + H+ (R08549, EC 1.2.1.105). Catalysed by dihydrolipoyl dehydrogenase: lpd; multifunctional 2-oxoglutarate metabolism enzyme: kgd.
- D-Glutamate <=> D-Glutamine. D-Glutamine + H2O <=> D-Glutamate + Ammonia (R01579, EC 3.5.1.2). Catalysed by glutaminase: glsA1; phosphoribosylformylglycinamidine synthase subunit PurQ / glutaminase: purQ.
- (3S)-Citramalyl-CoA <=> (S)-2-Methylmalate. Succinyl-CoA + (S)-2-Methylmalate <=> Succinate + (3S)-Citramalyl-CoA (R03154, EC 2.8.3.22). Catalysed by itaconate CoA-transferase: frc_10 (NCTC10437_03952).
- Lanosterol <=> 4,4-Dimethyl-5alpha-cholesta-8,14,24-trien-3beta-ol. Lanosterol + 6 Reduced ferredoxin + 6 H+ + 3 Oxygen <=> 4,4-Dimethyl-5alpha-cholesta-8,14,24-trien-3beta-ol + Formate + 6 Oxidized ferredoxin + 4 H2O (R12323, EC 1.14.15.36). Catalysed by sterol 14alpha-demethylase: NCTC10437_04921.
- Succinate semialdehyde <=> 2,4-Dihydroxyhept-2-enedioate. Succinate semialdehyde + Pyruvate <=> 2,4-Dihydroxyhept-2-enedioate (R01647, EC 4.1.2.52). Catalysed by 4-hydroxy-2-oxoheptanedioate aldolase: hpcH (NCTC10437_02094).
- 2-Hydroxy-2,4-pentadienoate <=> 2-Hydroxy-6-oxonona-2,4-diene-1,9-dioate. 2-Hydroxy-2,4-pentadienoate + Succinate <=> 2-Hydroxy-6-oxonona-2,4-diene-1,9-dioate + H2O (R02603, EC 3.7.1.14). Catalysed by 2-hydroxy-6-oxonona-2,4-dienedioate hydrolase: mhpC_3, hsaD_2.
- 2-Methylpropanoyl-CoA <=> 2-Methylprop-2-enoyl-CoA. 2-Methylpropanoyl-CoA + Acceptor <=> 2-Methylprop-2-enoyl-CoA + Reduced acceptor (R02661, EC 1.3.8.5, 1.3.8.7). Catalysed by acyl-CoA dehydrogenase: bbsG_1, NCTC10437_00281, bbsG_4, NCTC10437_01699, NCTC10437_01713, NCTC10437_02398, NCTC10437_02725, NCTC10437_03695, bbsG_8, NCTC10437_03949, NCTC10437_03953, NCTC10437_04564, NCTC10437_05489; short-chain 2-methylacyl-CoA dehydrogenase: NCTC10437_03836.
- 2-Methylprop-2-enoyl-CoA <=> (S)-3-Hydroxyisobutyryl-CoA. 2-Methylprop-2-enoyl-CoA + H2O <=> (S)-3-Hydroxyisobutyryl-CoA (R04224, EC 4.2.1.17). Catalysed by enoyl-CoA hydratase: NCTC10437_01941, echA8_10, NCTC10437_03833, echA8_19; 3-hydroxyacyl-CoA dehydrogenase / enoyl-CoA hydratase / 3-hydroxybutyryl-CoA epimerase: fadJ.
- (S)-3-Hydroxyisobutyrate <=> (S)-Methylmalonate semialdehyde. (S)-3-Hydroxyisobutyrate + NAD+ <=> (S)-Methylmalonate semialdehyde + NADH + H+ (R05066, EC 1.1.1.31). Catalysed by 3-hydroxyisobutyrate dehydrogenase: Hgd_1 (NCTC10437_01133), Hgd_2 (NCTC10437_02754), Hgd_3 (NCTC10437_03914).
- (S)-Methylmalonate semialdehyde <=> Propanoyl-CoA. (S)-Methylmalonate semialdehyde + CoA + NAD+ <=> Propanoyl-CoA + CO2 + NADH + H+ (R00935, EC 1.2.1.27). Catalysed by malonate-semialdehyde dehydrogenase (acetylating) / methylmalonate-semialdehyde dehydrogenase: mmsA_1, mmsA_2, mmsA_3.
- (S)-Methylmalonate semialdehyde <=> Methylmalonate. (S)-Methylmalonate semialdehyde + NAD+ + H2O <=> Methylmalonate + NADH + H+ (R03869, EC 1.2.1.3). Catalysed by aldehyde dehydrogenase (NAD+): calB_1, NCTC10437_00246, NCTC10437_01849, gbsA_2, NCTC10437_02728, NCTC10437_03893, NCTC10437_04670, betB_3, NCTC10437_04917.
- (S)-Methylmalonate semialdehyde <=> L-3-Aminoisobutanoate. L-3-Aminoisobutanoate + 2-Oxoglutarate <=> (S)-Methylmalonate semialdehyde + L-Glutamate (R04188, EC 2.6.1.22). Catalysed by 4-aminobutyrate aminotransferase / (S)-3-amino-2-methylpropionate transaminase / 5-aminovalerate transaminase: gabT.
- D-Phenylalanine <=> Phenylpyruvate. D-Phenylalanine + H2O + Quinone <=> Phenylpyruvate + Ammonia + Hydroquinone (R01374, EC 1.4.5.1). Catalysed by D-amino-acid dehydrogenase: NCTC10437_04503.
- 2-Phenylacetamide <=> Phenylacetic acid. 2-Phenylacetamide + H2O <=> Phenylacetic acid + Ammonia (R02540, EC 3.5.1.4). Catalysed by amidase: nylA_1 (NCTC10437_02065), nylA_2 (NCTC10437_02860), nylA_3 (NCTC10437_03628), nylA_4 (NCTC10437_05593).
- Benzene-1,2,4-triol <=> 2-Maleylacetate. Benzene-1,2,4-triol + Oxygen <=> 2-Maleylacetate (R03891, EC 1.13.11.37). Catalysed by hydroxyquinol 1,2-dioxygenase: chqB_1 (NCTC10437_00420), chqB_2 (NCTC10437_01566).
- Benzene-1,2,4-triol <=> 3-Hydroxy-cis,cis-muconate. Benzene-1,2,4-triol + Oxygen <=> 3-Hydroxy-cis,cis-muconate (R04061, EC 1.13.11.37). Catalysed by hydroxyquinol 1,2-dioxygenase: chqB_1, chqB_2.
- L-Phenylalanine <=> 2-Phenylacetamide. L-Phenylalanine + Oxygen <=> 2-Phenylacetamide + CO2 (R00698, EC 1.11.1.21). Catalysed by catalase-peroxidase: katG (NCTC10437_02849), katG2 (NCTC10437_03074).
- Mandelonitrile <=> Prunasin. Prunasin + H2O <=> Mandelonitrile + D-Glucose (R02558, EC 3.2.1.21). Catalysed by beta-glucosidase: bglB (NCTC10437_05619).
- Prunasin <=> Amygdalin. Prunasin + D-Glucose <=> Amygdalin + H2O (R02985, EC 3.2.1.21). Catalysed by beta-glucosidase: bglB.
- Quercetin <=> Isoquercitrin. Isoquercitrin + H2O <=> Quercetin + beta-D-Glucose (R13065, EC 3.2.1.21). Catalysed by beta-glucosidase: bglB.
- 4-Coumaryl alcohol <=> p-Hydroxyphenyl lignin (R04007, EC 1.11.1.21). Catalysed by catalase-peroxidase: katG, katG2.
- Coniferyl alcohol <=> Guaiacyl lignin (R02596, EC 1.11.1.21). Catalysed by catalase-peroxidase: katG, katG2.
- Sinapyl alcohol <=> Syringyl lignin (R03919, EC 1.11.1.21). Catalysed by catalase-peroxidase: katG, katG2.
- Itaconate <=> Itaconyl-CoA. ATP + Itaconate + CoA <=> ADP + Orthophosphate + Itaconyl-CoA (R02404, EC 6.2.1.5). Catalysed by succinyl-CoA synthetase alpha subunit: sucD_1; succinyl-CoA synthetase beta subunit: sucC.
- Itaconate <=> Itaconyl-CoA. Succinyl-CoA + Itaconate <=> Succinate + Itaconyl-CoA (R02407, EC 2.8.3.-). Catalysed by itaconate CoA-transferase: frc_10.
- 2-Deoxy-5-keto-D-gluconic acid 6-phosphate <=> 2-Deoxy-5-keto-D-gluconic acid. 2-Deoxy-5-keto-D-gluconic acid + ATP <=> 2-Deoxy-5-keto-D-gluconic acid 6-phosphate + ADP (R05661, EC 2.7.1.92). Catalysed by 5-dehydro-2-deoxygluconokinase: iolC_1 (NCTC10437_03761).
- D-Fructose 6-phosphate <=> D-Fructose 1,6-bisphosphate. Diphosphate + D-Fructose 6-phosphate <=> Orthophosphate + D-Fructose 1,6-bisphosphate (R00764, EC 2.7.1.90). Catalysed by ATP-dependent phosphofructokinase / diphosphate-dependent phosphofructokinase: pfkA.
- D-Ribulose 5-phosphate <=> D-Ribulose. ATP + D-Ribulose <=> ADP + D-Ribulose 5-phosphate (R01526, EC 2.7.1.16). Catalysed by L-ribulokinase: araB (NCTC10437_01861).
- GTP <=> GMP. GTP + H2O <=> GMP + Diphosphate (R00426, EC 3.6.1.9). Catalysed by nucleoside triphosphate diphosphatase: mazG.
- GTP <=> Guanosine 3'-diphosphate 5'-triphosphate. ATP + GTP <=> AMP + Guanosine 3'-diphosphate 5'-triphosphate (R00429, EC 2.7.6.5). Catalysed by GTP diphosphokinase / guanosine-3',5'-bis(diphosphate) 3'-diphosphatase: relA (NCTC10437_02422).
- Guanosine 3'-diphosphate 5'-triphosphate <=> Guanosine 3',5'-bis(diphosphate). Guanosine 3'-diphosphate 5'-triphosphate + H2O <=> Guanosine 3',5'-bis(diphosphate) + Orthophosphate (R03409, EC 3.6.1.11, 3.6.1.40). Catalysed by exopolyphosphatase / guanosine-5'-triphosphate,3'-diphosphate pyrophosphatase: gppA_1 (NCTC10437_00693), gppA_2 (NCTC10437_04489).
- Guanosine 3',5'-bis(diphosphate) <=> GDP. Guanosine 3',5'-bis(diphosphate) + H2O <=> GDP + Diphosphate (R00336, EC 3.1.7.2). Catalysed by GTP diphosphokinase / guanosine-3',5'-bis(diphosphate) 3'-diphosphatase: relA.
- GDP <=> GTP. GTP + Pyruvate <=> GDP + Phosphoenolpyruvate (R00430, EC 2.7.1.40). Catalysed by pyruvate kinase: pyk.
- GTP <=> 3',5'-Cyclic GMP. GTP <=> 3',5'-Cyclic GMP + Diphosphate (R00434, EC 4.6.1.1). Catalysed by adenylate cyclase: NCTC10437_00482, cya (NCTC10437_02686), cyaA (NCTC10437_04009), NCTC10437_04181, NCTC10437_04344, NCTC10437_04695, cyaB_3 (NCTC10437_05151).
- Guanosine <=> Guanine. Guanosine + H2O <=> Guanine + D-Ribose (R01677, EC 3.2.2.1). Catalysed by purine nucleosidase: rihA (NCTC10437_01243).
- Guanine <=> GMP. GMP + Diphosphate <=> Guanine + 5-Phospho-alpha-D-ribose 1-diphosphate (R01229, EC 2.4.2.8). Catalysed by hypoxanthine phosphoribosyltransferase: hpt (NCTC10437_05133).
- Xanthosine <=> Xanthine. Xanthosine + H2O <=> Xanthine + D-Ribose (R02143, EC 3.2.2.1). Catalysed by purine nucleosidase: rihA.
- Xanthine <=> Xanthosine 5'-phosphate. Xanthosine 5'-phosphate + Diphosphate <=> Xanthine + 5-Phospho-alpha-D-ribose 1-diphosphate (R02142, EC 2.4.2.8). Catalysed by hypoxanthine phosphoribosyltransferase: hpt.
- Xanthosine 5'-phosphate <=> Xanthosine. Xanthosine 5'-phosphate + H2O <=> Xanthosine + Orthophosphate (R02719, EC 3.1.3.5). Catalysed by 5'-nucleotidase: nagD_2.
- Xanthosine <=> Xanthine. Xanthosine + Orthophosphate <=> Xanthine + alpha-D-Ribose 1-phosphate (R02297, EC 2.4.2.1). Catalysed by purine-nucleoside phosphorylase: punA.
- 1,7-Dimethylxanthine <=> 5-Acetylamino-6-formylamino-3-methyluracil (R07940, EC 2.3.1.5). Catalysed by arylamine N-acetyltransferase: nat (NCTC10437_00240).
- dGTP <=> dGMP. dGTP + H2O <=> dGMP + Diphosphate (R01855, EC 3.6.1.-). Catalysed by XTP/dITP diphosphohydrolase: rdgB (NCTC10437_04030); XTP/dITP diphosphohydrolase: rdgB (NCTC10437_04030), mazG.
- dGTP <=> Deoxyguanosine. dGTP + H2O <=> Deoxyguanosine + Triphosphate (R01856, EC 3.1.5.1). Catalysed by dGTPase: dgt (NCTC10437_03619).
- Deoxyguanosine <=> dGMP. dGMP + H2O <=> Deoxyguanosine + Orthophosphate (R01968, EC 3.1.3.5). Catalysed by 5'-nucleotidase: nagD_2.
- Deoxyguanosine <=> Guanine. Deoxyguanosine + Orthophosphate <=> Guanine + 2-Deoxy-D-ribose 1-phosphate (R01969, EC 2.4.2.1). Catalysed by purine-nucleoside phosphorylase: punA.
- Dihydrofolate <=> Folate. Dihydrofolate + NAD+ <=> Folate + NADH + H+ (R02235, EC 1.5.1.3). Catalysed by dihydrofolate reductase: folA.
- Folate <=> Tetrahydrofolate. Tetrahydrofolate + 2 NAD+ <=> Folate + 2 NADH + 2 H+ (R00937, EC 1.5.1.3). Catalysed by dihydrofolate reductase: folA.
- Tetrahydrofolate <=> 10-Formyltetrahydrofolate. 10-Formyltetrahydrofolate + H2O <=> Formate + Tetrahydrofolate (R00944, EC 3.5.1.10). Catalysed by formyltetrahydrofolate deformylase: purU (NCTC10437_01048).
- Folinic acid <=> 5,10-Methenyltetrahydrofolate. ATP + Folinic acid + H+ <=> ADP + Orthophosphate + 5,10-Methenyltetrahydrofolate (R02301, EC 6.3.3.2). Catalysed by 5-formyltetrahydrofolate cyclo-ligase: NCTC10437_04551.
- Tetrahydrofolate <=> 10-Formyltetrahydrofolate. L-Methionyl-tRNA + 10-Formyltetrahydrofolate <=> Tetrahydrofolate + N-Formylmethionyl-tRNA (R03940, EC 2.1.2.9). Catalysed by methionyl-tRNA formyltransferase: fmt (NCTC10437_02519), arnA (NCTC10437_03242).
- Tetrahydrofolate <=> 5,10-Methenyltetrahydrofolate. 5'-Phosphoribosylglycinamide + 5,10-Methenyltetrahydrofolate + H2O <=> 5'-Phosphoribosyl-N-formylglycinamide + Tetrahydrofolate (R04326, EC 2.1.2.2). Catalysed by phosphoribosylglycinamide formyltransferase 1: purN.
- Folate <=> Tetrahydrofolate. Tetrahydrofolate + 2 NADP+ <=> Folate + 2 NADPH + 2 H+ (R00940, EC 1.5.1.3). Catalysed by dihydrofolate reductase: folA.
- Dihydrofolate <=> Folate. Dihydrofolate + NADP+ <=> Folate + NADPH + H+ (R02236, EC 1.5.1.3). Catalysed by dihydrofolate reductase: folA.
- L-Methionine <=> Methanethiol. O-Acetyl-L-homoserine + Methanethiol <=> L-Methionine + Acetate (R00651, EC 2.5.1.49). Catalysed by O-acetylhomoserine (thiol)-lyase: mdeA (NCTC10437_01267).
- Thiosulfate <=> Sulfite. Thiosulfate + Cyanide ion <=> Sulfite + Thiocyanate (R01931, EC 2.8.1.1). Catalysed by thiosulfate/3-mercaptopyruvate sulfurtransferase: sseA_1, sseA_2, NCTC10437_00953, sseA_3, NCTC10437_04861.
- Adenylyl sulfate <=> P1,P4-Bis(5'-adenosyl)tetraphosphate. Adenylyl sulfate + ATP <=> Sulfate + P1,P4-Bis(5'-adenosyl)tetraphosphate (R01618, EC 2.7.7.53). Catalysed by ATP adenylyltransferase: NCTC10437_02390.
- AMP <=> Adenosine. ATP + Adenosine <=> ADP + AMP (R00185, EC 2.7.1.20). Catalysed by adenosine kinase: adoK (NCTC10437_03452).
- Adenosine <=> Adenine. Adenosine + H2O <=> Adenine + D-Ribose (R01245, EC 3.2.2.1). Catalysed by purine nucleosidase: rihA.
- Adenosine <=> Adenine. Adenosine + Orthophosphate <=> Adenine + alpha-D-Ribose 1-phosphate (R01561, EC 2.4.2.1). Catalysed by purine-nucleoside phosphorylase: punA; purine-nucleoside/S-methyl-5'-thioadenosine phosphorylase / adenosine deaminase: yfiH.
- AMP <=> Adenine. AMP + Diphosphate <=> Adenine + 5-Phospho-alpha-D-ribose 1-diphosphate (R00190, EC 2.4.2.7). Catalysed by adenine phosphoribosyltransferase: apt (NCTC10437_02421).
- P1,P4-Bis(5'-adenosyl)tetraphosphate <=> ADP. ADP + ATP <=> Orthophosphate + P1,P4-Bis(5'-adenosyl)tetraphosphate (R00126, EC 2.7.7.53). Catalysed by ATP adenylyltransferase: NCTC10437_02390.
- ATP <=> AMP. ATP + H2O <=> AMP + Diphosphate (R00087, EC 3.6.1.9). Catalysed by nucleoside triphosphate diphosphatase: mazG.
- ATP <=> 3',5'-Cyclic AMP. ATP <=> 3',5'-Cyclic AMP + Diphosphate (R00089, EC 4.6.1.1). Catalysed by adenylate cyclase: NCTC10437_00482, cya, cyaA, NCTC10437_04181, NCTC10437_04344, NCTC10437_04695, cyaB_3.
- dATP <=> dADP. dATP + Pyruvate <=> dADP + Phosphoenolpyruvate (R01138, EC 2.7.1.40). Catalysed by pyruvate kinase: pyk.
- dADP <=> dAMP. ATP + dAMP <=> ADP + dADP (R01547, EC 2.7.4.3). Catalysed by adenylate kinase: adk.
- dAMP <=> Deoxyadenosine. dAMP + H2O <=> Deoxyadenosine + Orthophosphate (R02088, EC 3.1.3.5). Catalysed by 5'-nucleotidase: nagD_2.
